glycine cleavage in an organism or community that the file does not name
Subsystem of Mada85 (Talon-Jost/SynCom), a genome-scale metabolic model of an organism or community that the file does not name. It holds 10 reactions and 8 genes.

- Pyruvate + NAD + CoA => CO2 + NADH + Acetyl-CoA in the cytosol. pyruvate:NAD+ 2-oxidoreductase (CoA-acetylating) (EC 1.2.4.1), encoded by gnl_DSMZ_unitig_0_quiver_consensus_2909729_2908749 or gnl_DSMZ_unitig_0_quiver_consensus_1345221_1343821 or gnl_DSMZ_unitig_0_quiver_consensus_1350042_1348690 or gnl_DSMZ_unitig_0_quiver_consensus_2125527_2124142 or gnl_DSMZ_unitig_0_quiver_consensus_2405887_2404502.
- NAD + Glycine + Tetrahydrofolate => CO2 + NH3 + NADH + 5-10-Methylenetetrahydrofolate in the cytosol. glycine synthase (EC 1.4.4.2), encoded by gnl_DSMZ_unitig_0_quiver_consensus_1583541_1586405 or gnl_DSMZ_unitig_0_quiver_consensus_1350042_1348690 or gnl_DSMZ_unitig_0_quiver_consensus_1353489_1354553 or gnl_DSMZ_unitig_0_quiver_consensus_2125527_2124142 or gnl_DSMZ_unitig_0_quiver_consensus_2405887_2404502.
- NAD + Dihydrolipoamide <=> H+ + NADH + Lipoamide in the cytosol. Dihydrolipoamide:NAD+ oxidoreductase (EC 1.8.1.4, 1.6.4.3), encoded by gnl_DSMZ_unitig_0_quiver_consensus_1350042_1348690 or gnl_DSMZ_unitig_0_quiver_consensus_2125527_2124142 or gnl_DSMZ_unitig_0_quiver_consensus_2405887_2404502.
- H+ + NAD + CoA + 2-Oxoadipate => CO2 + NADH + Glutaryl-CoA in the cytosol. 2-oxoadipate dehydrogenase complex (EC 1.2.4.2), encoded by gnl_DSMZ_unitig_0_quiver_consensus_820581_817954 or gnl_DSMZ_unitig_0_quiver_consensus_1350042_1348690 or gnl_DSMZ_unitig_0_quiver_consensus_2125527_2124142 or gnl_DSMZ_unitig_0_quiver_consensus_2405887_2404502.
- H2O + 5-10-Methenyltetrahydrofolate <=> H+ + 5-Formyltetrahydrofolate in the cytosol. S-Aminomethyldihydrolipoylprotein:(6S)-tetrahydrofolate aminomethyltransferase (ammonia-forming) (EC 2.1.2.10), encoded by gnl_DSMZ_unitig_0_quiver_consensus_1353489_1354553.
- NAD + 2-Oxoglutarate + CoA => CO2 + NADH + Succinyl-CoA in the cytosol. 2-Oxoglutarate dehydrogenase complex (EC 1.2.4.2), encoded by gnl_DSMZ_unitig_0_quiver_consensus_820581_817954 or gnl_DSMZ_unitig_0_quiver_consensus_1350042_1348690 or gnl_DSMZ_unitig_0_quiver_consensus_2125527_2124142 or gnl_DSMZ_unitig_0_quiver_consensus_2405887_2404502.
- NAD + Dihydrolipoamide-E <=> H+ + NADH + Enzyme N6-(lipoyl)lysine in the cytosol. enzyme N6-(dihydrolipoyl)lysine:NAD+ oxidoreductase (EC 1.8.1.4, 1.6.4.3), encoded by gnl_DSMZ_unitig_0_quiver_consensus_1350042_1348690 or gnl_DSMZ_unitig_0_quiver_consensus_2125527_2124142 or gnl_DSMZ_unitig_0_quiver_consensus_2405887_2404502.
- H+ + Glycine + Lipoylprotein <=> CO2 + S-Aminomethyldihydrolipoylprotein in the cytosol. glycine:lipoylprotein oxidoreductase (decarboxylating and acceptor-aminomethylating) (EC 1.4.4.2), encoded by gnl_DSMZ_unitig_0_quiver_consensus_1583541_1586405.
- Tetrahydrofolate + S-Aminomethyldihydrolipoylprotein => NH3 + 5-10-Methylenetetrahydrofolate + Dihydrolipolprotein in the cytosol. S-aminomethyldihydrolipoylprotein:(6S)-tetrahydrofolate aminomethyltransferase (ammonia-forming) (EC 2.1.2.10), encoded by gnl_DSMZ_unitig_0_quiver_consensus_1353489_1354553.
- NAD + Dihydrolipolprotein <=> H+ + NADH + Lipoylprotein in the cytosol. dihydrolipoylprotein:NAD+ oxidoreductase (EC 1.8.1.4, 1.6.4.3), encoded by gnl_DSMZ_unitig_0_quiver_consensus_1350042_1348690 or gnl_DSMZ_unitig_0_quiver_consensus_2125527_2124142 or gnl_DSMZ_unitig_0_quiver_consensus_2405887_2404502.

Genes: gnl_DSMZ_unitig_0_quiver_consensus_2909729_2908749, gnl_DSMZ_unitig_0_quiver_consensus_1345221_1343821, gnl_DSMZ_unitig_0_quiver_consensus_1350042_1348690, gnl_DSMZ_unitig_0_quiver_consensus_2125527_2124142, gnl_DSMZ_unitig_0_quiver_consensus_2405887_2404502, gnl_DSMZ_unitig_0_quiver_consensus_1583541_1586405, gnl_DSMZ_unitig_0_quiver_consensus_1353489_1354553, gnl_DSMZ_unitig_0_quiver_consensus_820581_817954